De Novo Triacylglycerol Biosynthesis TG(16:0/20:0/18:1(11Z)) (PW134343)

Organism: Mus musculus
Category: Metabolic
Propagated by homology from PW018573

Reactions among these elements
1. Dihydroxyacetone phosphate + NADH => Glycerol 3-phosphate + NAD; catalysed by Glycerol-3-phosphate dehydrogenase [NAD(+)], cytoplasmic (Gpd1)
2. LysoPA(16:0/0:0) + Eicosanoyl-CoA => Coenzyme A + PA(16:0/20:0); catalysed by 1-Acyl-sn-glycerol-3-phosphate acyltransferase (Agpat2)
3. PA(16:0/20:0) + Water => DG(16:0/20:0/0:0) + Phosphate; catalysed by Phosphatidate phosphatase (Lpin1)
4. DG(16:0/20:0/0:0) + cis-Vaccenoyl-CoA => TG(16:0/20:0/18:1(11Z)) + Coenzyme A; catalysed by Diacylglycerol O-acyltransferase

Proteins
Glycerol-3-phosphate dehydrogenase [NAD(+)], cytoplasmic (Gpd1, P13707)

Metabolites
cis-Vaccenoyl-CoA; Coenzyme A; DG(16:0/20:0/0:0); Dihydroxyacetone phosphate; Eicosanoyl-CoA; Glycerol 3-phosphate; Hydrogen Ion; LysoPA(16:0/0:0); NAD; NADH; PA(16:0/20:0); Phosphate; TG(16:0/20:0/18:1(11Z)); Water

Summary
A triglyceride (TG, triacylglycerol, TAG, or triacylglyceride) is an ester derived from glycerol and three fatty acids. Triglycerides are the main constituents of body fat in humans and other animals, as well as vegetable fat. They are also present in the blood to enable the bidirectional transference of adipose fat and blood glucose from the liver, and are a major component of human skin oils. (Wikipedia) De novo biosynthesis of triglycerides is also known as the phosphatidic acid pathway, and it is mainly associated with the liver and adipose tissue. All membrane-localized enzymes are coloured dark green in the image. First, dihydroxyacetone phosphate (or glycerone phosphate) from glycolysis is used by the cytosolic enzyme glycerol-3-phosphate dehydrogenase [NAD(+)] to synthesize sn-glycerol 3-phosphate. Second, the mitochondrial outer membrane enzyme glycerol-3-phosphate acyltransferase esterifies an acyl-group to the sn-1 position of sn-glycerol 3-phosphate to form 1-acyl-sn-glycerol 3-phosphate (lysophosphatidic acid or LPA). The next three steps are localized to the endoplasmic reticulum membrane. The enzyme 1-acyl-sn-glycerol-3-phosphate acyltransferase converts LPA into phosphatidic acid (1,2-diacyl-sn-glycerol 3-phosphate) by esterifying an acyl-group to the sn-2 position of the glycerol backbone. Next, magnesium-dependent phosphatidate phosphatase catalyzes the conversion of phosphatidic acid into diacylglycerol. Last, the enzyme diacylglycerol O-acyltransferase synthesizes triacylglycerol from diacylglycerol and a fatty acyl-CoA.